Phenylalanine, tyrosine and tryptophan biosynthesis in Yarrowia lipolytica
Subsystem of v4.1.2 (JBiaggi/GECKO), a genome-scale metabolic model of Yarrowia lipolytica. It holds 58 reactions and 20 genes.

reaction | equation | compartment | EC | gene rule | PMID
y000020_EXP_1: 2-deoxy-D-arabino-heptulosonate 7-phosphate synthetase | 0.0898566 prot_Q6CDZ3 [cytoplasm] + D-erythrose 4-phosphate [mitochondrion] + H2O [mitochondrion] + phosphoenolpyruvate [mitochondrion] → 7-phospho-2-dehydro-3-deoxy-D-arabino-heptonic acid [mitochondrion] + phosphate [mitochondrion] | several | 2.5.1.54 | YALI0B20020g | -
y000020_EXP_2: 2-deoxy-D-arabino-heptulosonate 7-phosphate synthetase | 0.0875159 prot_Q6CCS4 [cytoplasm] + D-erythrose 4-phosphate [mitochondrion] + H2O [mitochondrion] + phosphoenolpyruvate [mitochondrion] → 7-phospho-2-dehydro-3-deoxy-D-arabino-heptonic acid [mitochondrion] + phosphate [mitochondrion] | several | 2.5.1.54 | YALI0C06952g | -
y000042_EXP_1: 3-deoxy-D-arabino-heptulosonate 7-phosphate synthetase | 0.0898566 prot_Q6CDZ3 + D-erythrose 4-phosphate + H2O + phosphoenolpyruvate → 7-phospho-2-dehydro-3-deoxy-D-arabino-heptonic acid + phosphate | cytoplasm | 2.5.1.54 | YALI0B20020g | 2880280
y000040: 3-dehydroquinate synthase | 0.150058 prot_Q6C1X5 + 7-phospho-2-dehydro-3-deoxy-D-arabino-heptonic acid → 3-dehydroquinate + phosphate | cytoplasm | 1.1.1.25, 2.5.1.19, 2.7.1.71, 4.2.1.10, 4.2.3.4 | YALI0F12639g | 6355828
y000039: 3-dehydroquinate dehydratase | 0.150058 prot_Q6C1X5 + 3-dehydroquinate → 3-dehydroshikimate + H2O | cytoplasm | 1.1.1.25, 2.5.1.19, 2.7.1.71, 4.2.1.10, 4.2.3.4 | YALI0F12639g | -
y000996: shikimate dehydrogenase | 0.141392 prot_Q6C1X5 + 3-dehydroshikimate + H+ + NADPH → NADP(+) + shikimate | cytoplasm | 1.1.1.25, 2.5.1.19, 2.7.1.71, 4.2.1.10, 4.2.3.4 | YALI0F12639g | 6355828
y000939: prephenate dehydrogenase (NADP) | 0.517617 prot_Q6C1B7 + NADP(+) + prephenate → 3-(4-hydroxyphenyl)pyruvate + CO2 + NADPH | cytoplasm | 1.3.1.13 | YALI0F17644g | 2697638
y001063: tyrosine transaminase | 0.0739788 prot_Q6C551 + 3-(4-hydroxyphenyl)pyruvate + L-glutamate → 2-oxoglutarate + L-tyrosine | cytoplasm | 2.6.1.39, 2.6.1.57 | YALI0E20977g | 9491082, 9491083
y000018_REV_EXP_1: 2-aminoadipate transaminase (reversible) | 1.73809 prot_Q6C6L9 + 2-oxoglutarate + L-2-aminoadipate → 2-oxoadipic acid + L-glutamate | cytoplasm | 2.6.1.39, 2.6.1.57, 2.6.1.7 | YALI0E08360g | 10714900, 19342587
y000018_EXP_1: 2-aminoadipate transaminase | 1.52036 prot_Q6C6L9 + 2-oxoadipic acid + L-glutamate → 2-oxoglutarate + L-2-aminoadipate | cytoplasm | 2.6.1.39, 2.6.1.57, 2.6.1.7 | YALI0E08360g | 10714900, 19342587
y000018_REV_EXP_2: 2-aminoadipate transaminase (reversible) | 0.027448 prot_Q6C551 + 2-oxoglutarate + L-2-aminoadipate → 2-oxoadipic acid + L-glutamate | cytoplasm | 2.6.1.39, 2.6.1.57, 2.6.1.7 | YALI0E20977g | 10714900, 19342587
y000018_EXP_2: 2-aminoadipate transaminase | 0.0739788 prot_Q6C551 + 2-oxoadipic acid + L-glutamate → 2-oxoglutarate + L-2-aminoadipate | cytoplasm | 2.6.1.39, 2.6.1.57, 2.6.1.7 | YALI0E20977g | 10714900, 19342587
y000018_REV_EXP_3: 2-aminoadipate transaminase (reversible) | 1.77434 prot_Q6C490 + 2-oxoglutarate + L-2-aminoadipate → 2-oxoadipic acid + L-glutamate | cytoplasm | 2.6.1.39, 2.6.1.57, 2.6.1.7 | YALI0E28787g | 10714900, 19342587
y000018_EXP_3: 2-aminoadipate transaminase | 0.00883712 prot_Q6C490 + 2-oxoadipic acid + L-glutamate → 2-oxoglutarate + L-2-aminoadipate | cytoplasm | 2.6.1.39, 2.6.1.57, 2.6.1.7 | YALI0E28787g | 10714900, 19342587
y000216_EXP_1: aspartate transaminase | 0.0249413 prot_Q6CFZ7 + 2-oxoglutarate + L-aspartate → L-glutamate + oxaloacetate | cytoplasm | 2.6.1.1 | YALI0B02178g | 1859361
y000216_REV_EXP_1: aspartate transaminase (reversible) | 0.0197297 prot_Q6CFZ7 + L-glutamate + oxaloacetate → 2-oxoglutarate + L-aspartate | cytoplasm | 2.6.1.1 | YALI0B02178g | 1859361
y000216_EXP_2: aspartate transaminase | 0.0247474 prot_Q6BZZ9 + 2-oxoglutarate + L-aspartate → L-glutamate + oxaloacetate | cytoplasm | 2.6.1.1 | YALI0F29337g | 1859361
y000216_REV_EXP_2: aspartate transaminase (reversible) | 0.0195763 prot_Q6BZZ9 + L-glutamate + oxaloacetate → 2-oxoglutarate + L-aspartate | cytoplasm | 2.6.1.1 | YALI0F29337g | 1859361
y000681_EXP_1: L-erythro-4-hydroxyglutamate:2-oxoglutarate aminotransferase | 0.0410524 prot_Q6CFZ7 + 2-oxoglutarate + erythro-4-hydroxy-L-glutamic acid → 4-hydroxy-2-oxoglutarate + L-glutamate | cytoplasm | 2.6.1.1 | YALI0B02178g | -
y000538: histidinol-phosphate transaminase | 0.00380349 prot_Q6C7F4 + 3-(imidazol-4-yl)-2-oxopropyl dihydrogen phosphate + L-glutamate → 2-oxoglutarate + L-histidinol phosphate | cytoplasm | 2.6.1.9 | YALI0E01254g | -
y000681_EXP_2: L-erythro-4-hydroxyglutamate:2-oxoglutarate aminotransferase | 0.0407333 prot_Q6BZZ9 + 2-oxoglutarate + erythro-4-hydroxy-L-glutamic acid → 4-hydroxy-2-oxoglutarate + L-glutamate | cytoplasm | 2.6.1.1 | YALI0F29337g | -
y000851_REV: phenylalanine transaminase (reversible) | 0.0739788 prot_Q6C551 + keto-phenylpyruvate + L-glutamate → 2-oxoglutarate + L-phenylalanine | cytoplasm | 2.6.1.39, 2.6.1.57 | YALI0E20977g | 9491082, 9491083
y000851: phenylalanine transaminase | 0.0129463 prot_Q6C551 + 2-oxoglutarate + L-phenylalanine → keto-phenylpyruvate + L-glutamate | cytoplasm | 2.6.1.39, 2.6.1.57 | YALI0E20977g | 9491082, 9491083
y002117_REV: phenylalanine transaminase (reversible) | 0.028559 prot_Q6CCZ6 + keto-phenylpyruvate + L-alanine → L-phenylalanine + pyruvate | cytoplasm | 2.6.1.57, 2.6.1.7 | YALI0C05258g | 9491082, 9491083
y002117: phenylalanine transaminase | 0.028559 prot_Q6CCZ6 + L-phenylalanine + pyruvate → keto-phenylpyruvate + L-alanine | cytoplasm | 2.6.1.57, 2.6.1.7 | YALI0C05258g | 9491082, 9491083
y002118: tryptophan transaminase | 0.028559 prot_Q6CCZ6 + keto-phenylpyruvate + L-tryptophan → indole-3-pyruvate + L-phenylalanine | cytoplasm | 2.6.1.57, 2.6.1.7 | YALI0C05258g | 9491082, 9491083
y002119: tyrosine transaminase | 0.028559 prot_Q6CCZ6 + 3-(4-hydroxyphenyl)pyruvate + L-alanine → L-tyrosine + pyruvate | cytoplasm | 2.6.1.57, 2.6.1.7 | YALI0C05258g | 9491082, 9491083
y001063_REV: tyrosine transaminase (reversible) | 0.0269715 prot_Q6C551 + 2-oxoglutarate + L-tyrosine → 3-(4-hydroxyphenyl)pyruvate + L-glutamate | cytoplasm | 2.6.1.39, 2.6.1.57 | YALI0E20977g | 9491082, 9491083
y300035: 4-hydroxyphenylpyruvate dioxygenase | 1.2399 prot_Q6CDR5 + 3-(4-hydroxyphenyl)pyruvate + oxygen → homogentisate + CO2 | cytoplasm | 1.13.11.27 | YALI0B21846g | -
y300036: homogentisate 1,2-dioxygenase | homogentisate + 0.787012 prot_standard + oxygen → 4-maleyl-acetoacetate + H+ | cytoplasm | 1.13.11.5 | - | -
y300037: maleylacetoacetate isomerase | 4-maleyl-acetoacetate + 0.787012 prot_standard → 4-fumaryl-acetoacetate | cytoplasm | 5.2.1.2 | - | -
y300037_REV: maleylacetoacetate isomerase (reversible) | 4-fumaryl-acetoacetate + 0.787012 prot_standard → 4-maleyl-acetoacetate | cytoplasm | 5.2.1.2 | - | -
y300038: fumarylacetoacetase | 4-fumaryl-acetoacetate + 0.787012 prot_standard + H2O → acetoacetate + fumarate + H+ | cytoplasm | 3.7.1.2 | - | -
y002119_REV: tyrosine transaminase (reversible) | 0.028559 prot_Q6CCZ6 + L-tyrosine + pyruvate → 3-(4-hydroxyphenyl)pyruvate + L-alanine | cytoplasm | 2.6.1.57, 2.6.1.7 | YALI0C05258g | 9491082, 9491083
y001056: tryptophan transaminase | 0.027448 prot_Q6C551 + 2-oxoglutarate + L-tryptophan → indole-3-pyruvate + L-glutamate | cytoplasm | 2.6.1.39, 2.6.1.57 | YALI0E20977g | 9491082, 9491083
y000997: shikimate kinase | 0.775301 prot_Q6C1X5 + ATP + shikimate → 3-phosphoshikimic acid + ADP + H+ | cytoplasm | 1.1.1.25, 2.5.1.19, 2.7.1.71, 4.2.1.10, 4.2.3.4 | YALI0F12639g | 6355828
y000065: 3-phosphoshikimate 1-carboxyvinyltransferase | 1.38447 prot_Q6C1X5 + 3-phosphoshikimic acid + phosphoenolpyruvate → 5-O-(1-carboxyvinyl)-3-phosphoshikimic acid + phosphate | cytoplasm | 1.1.1.25, 2.5.1.19, 2.7.1.71, 4.2.1.10, 4.2.3.4 | YALI0F12639g | 6355828
y000279: chorismate synthase | 0.955945 prot_Q6C8Q1 + 5-O-(1-carboxyvinyl)-3-phosphoshikimic acid → chorismate + phosphate | cytoplasm | 4.2.3.5 | YALI0D17930g | 8971708
y000203: anthranilate synthase | 0.0408551 prot_Q6C5V8 + 0.0380157 prot_Q6C9H7 + chorismate + L-glutamine → anthranilate + H+ + L-glutamate + pyruvate | cytoplasm | 4.1.3.27 | YALI0E14751g and YALI0D11110g | 8001582
y000202: anthranilate phosphoribosyltransferase | 3.6454 prot_Q6C7L2 + anthranilate + PRPP → diphosphate + N-(5-phospho-beta-D-ribosyl)anthranilate | cytoplasm | 2.4.2.18 | YALI0D27170g | -
y000913: phosphoribosylanthranilate isomerase | 0.17601 prot_F2Z5Z5 + N-(5-phospho-beta-D-ribosyl)anthranilate → 1-(2-carboxyphenylamino)-1-deoxy-D-ribulose 5-phosphate | cytoplasm | 5.3.1.24 | YALI0B07667g | 348687
y000566: indole-3-glycerol-phosphate synthase | 1.31171 prot_Q6C9H7 + 1-(2-carboxyphenylamino)-1-deoxy-D-ribulose 5-phosphate + H+ → 1-C-(indol-3-yl)glycerol 3-phosphate + CO2 + H2O | cytoplasm | 4.1.1.48, 4.1.3.27 | YALI0D11110g | 6323449
y001055: tryptophan synthase (indoleglycerol phosphate) | 0.426928 prot_Q6C0G7 + 1-C-(indol-3-yl)glycerol 3-phosphate + L-serine → glyceraldehyde 3-phosphate + H2O + L-tryptophan | cytoplasm | 4.2.1.20 | YALI0F24893g | 6342605
y000278: chorismate mutase | 0.0220875 prot_Q6C5J7 + chorismate → prephenate | cytoplasm | 5.4.99.5 | YALI0E17479g | 3027508
y000938: prephenate dehydratase | 0.00460202 prot_Q6CEA0 + H+ + prephenate → CO2 + H2O + keto-phenylpyruvate | cytoplasm | 4.2.1.51 | YALI0B17336g | 7502583
y000042_EXP_2: 3-deoxy-D-arabino-heptulosonate 7-phosphate synthetase | 0.0875159 prot_Q6CCS4 + D-erythrose 4-phosphate + H2O + phosphoenolpyruvate → 7-phospho-2-dehydro-3-deoxy-D-arabino-heptonic acid + phosphate | cytoplasm | 2.5.1.54 | YALI0C06952g | 2880280
y000217_EXP_1: aspartate transaminase | 0.0197297 prot_Q6CFZ7 [cytoplasm] + L-glutamate [mitochondrion] + oxaloacetate [mitochondrion] → 2-oxoglutarate [mitochondrion] + L-aspartate [mitochondrion] | several | 2.6.1.1 | YALI0B02178g | 1482685
y000682_EXP_1: L-erythro-4-hydroxyglutamate:2-oxoglutarate aminotransferase | 0.0410524 prot_Q6CFZ7 [cytoplasm] + 2-oxoglutarate [mitochondrion] + erythro-4-hydroxy-L-glutamic acid [mitochondrion] → 4-hydroxy-2-oxoglutarate [mitochondrion] + L-glutamate [mitochondrion] | several | 2.6.1.1 | YALI0B02178g | -
y000217_EXP_2: aspartate transaminase | 0.0195763 prot_Q6BZZ9 [cytoplasm] + L-glutamate [mitochondrion] + oxaloacetate [mitochondrion] → 2-oxoglutarate [mitochondrion] + L-aspartate [mitochondrion] | several | 2.6.1.1 | YALI0F29337g | 1482685
y000682_EXP_2: L-erythro-4-hydroxyglutamate:2-oxoglutarate aminotransferase | 0.0407333 prot_Q6BZZ9 [cytoplasm] + 2-oxoglutarate [mitochondrion] + erythro-4-hydroxy-L-glutamic acid [mitochondrion] → 4-hydroxy-2-oxoglutarate [mitochondrion] + L-glutamate [mitochondrion] | several | 2.6.1.1 | YALI0F29337g | -
y000218_EXP_1: aspartate transaminase | 0.0249413 prot_Q6CFZ7 [cytoplasm] + 2-oxoglutarate [peroxisome] + L-aspartate [peroxisome] → L-glutamate [peroxisome] + oxaloacetate [peroxisome] | several | 2.6.1.1 | YALI0B02178g | 9288922
y000218_REV_EXP_1: aspartate transaminase (reversible) | 0.0197297 prot_Q6CFZ7 [cytoplasm] + L-glutamate [peroxisome] + oxaloacetate [peroxisome] → 2-oxoglutarate [peroxisome] + L-aspartate [peroxisome] | several | 2.6.1.1 | YALI0B02178g | 9288922
y000218_EXP_2: aspartate transaminase | 0.0247474 prot_Q6BZZ9 [cytoplasm] + 2-oxoglutarate [peroxisome] + L-aspartate [peroxisome] → L-glutamate [peroxisome] + oxaloacetate [peroxisome] | several | 2.6.1.1 | YALI0F29337g | 9288922
y000218_REV_EXP_2: aspartate transaminase (reversible) | 0.0195763 prot_Q6BZZ9 [cytoplasm] + L-glutamate [peroxisome] + oxaloacetate [peroxisome] → 2-oxoglutarate [peroxisome] + L-aspartate [peroxisome] | several | 2.6.1.1 | YALI0F29337g | 9288922
y000683_EXP_1: L-erythro-4-hydroxyglutamate:2-oxoglutarate aminotransferase | 0.0410524 prot_Q6CFZ7 [cytoplasm] + 2-oxoglutarate [peroxisome] + erythro-4-hydroxy-L-glutamic acid [peroxisome] → 4-hydroxy-2-oxoglutarate [peroxisome] + L-glutamate [peroxisome] | several | 2.6.1.1 | YALI0B02178g | -
y001065_EXP_1: tyrosine transaminase | 0.0197297 prot_Q6CFZ7 [cytoplasm] + 3-(4-hydroxyphenyl)pyruvate [peroxisome] + L-glutamate [peroxisome] → 2-oxoglutarate [peroxisome] + L-tyrosine [peroxisome] | several | 2.6.1.1 | YALI0B02178g | -
y000683_EXP_2: L-erythro-4-hydroxyglutamate:2-oxoglutarate aminotransferase | 0.0407333 prot_Q6BZZ9 [cytoplasm] + 2-oxoglutarate [peroxisome] + erythro-4-hydroxy-L-glutamic acid [peroxisome] → 4-hydroxy-2-oxoglutarate [peroxisome] + L-glutamate [peroxisome] | several | 2.6.1.1 | YALI0F29337g | -
y001065_EXP_2: tyrosine transaminase | 0.0195763 prot_Q6BZZ9 [cytoplasm] + 3-(4-hydroxyphenyl)pyruvate [peroxisome] + L-glutamate [peroxisome] → 2-oxoglutarate [peroxisome] + L-tyrosine [peroxisome] | several | 2.6.1.1 | YALI0F29337g | -